Betalain biosynthesis in Streptomyces hygroscopicus subsp. jinggangensis TL01
Subsystem of Path2Models BMID000000142575, a genome-scale metabolic model of Streptomyces hygroscopicus subsp. jinggangensis TL01. It holds 1 reaction and 1 gene.
The model assigns no subsystems; reactions are grouped by the KEGG pathway of their KEGG reaction, so a group may be only a fragment of its pathway. Arrows are two-way because the pipeline did not curate directions.

reaction | equation | compartment | EC | gene rule | PMID
MNXR159_i: 3,4-Dihydroxy-L-phenylalanine carboxy-lyase | H(+) + L-dopa zwitterion ⇌ CO(2) + dopamine | intracellular | 4.1.1.25, 4.1.1.28 | SHJGH_8247 | -